One subsystem of iMO1056 (opencobra/cobratoolbox), a genome-scale metabolic model of Pseudomonas aeruginosa PAO1: 15 reactions and 20 genes.

1. 3-deoxy-D-arabino-heptulosonate 7-phosphate synthetase
   Phosphoenolpyruvate + H2O + D-Erythrose 4-phosphate → 2-Dehydro-3-deoxy-D-arabino-heptonate 7-phosphate + Phosphate  (cytosol)
   Genes: PA1750 or PA2943

2. 3-dehydroquinate synthase, EC 4.2.3.4
   2-Dehydro-3-deoxy-D-arabino-heptonate 7-phosphate → Phosphate + 3-Dehydroquinate  (cytosol)
   Genes: aroB

3. 3-dehydroquinate dehydratase
   3-Dehydroquinate ⇌ 3-Dehydroshikimate + H2O  (cytosol)
   Genes: aroQ1 or aroQ2

4. shikimate dehydrogenase
   NADPH + 3-Dehydroshikimate + H+ ⇌ NADP+ + Shikimate  (cytosol)
   Genes: aroE

5. shikimate kinase, EC 2.7.1.71
   ATP + Shikimate → ADP + Shikimate 5-phosphate + H+  (cytosol)
   Genes: aroK

6. 3-phosphoshikimate 1-carboxyvinyltransferase, EC 2.5.1.19
   Shikimate 5-phosphate + Phosphoenolpyruvate ⇌ 5-O-(1-Carboxyvinyl)-3-phosphoshikimate + Phosphate  (cytosol)
   Genes: PA3164

7. chorismate synthase, EC 4.2.3.5
   5-O-(1-Carboxyvinyl)-3-phosphoshikimate → Phosphate + Chorismate  (cytosol)
   Genes: aroC

8. anthranilate synthase
   Chorismate + L-Glutamine → H+ + L-Glutamate + Pyruvate + Anthranilate  (cytosol)
   Genes: (phnA and phnB) or (trpE and trpG)

9. anthranilate phosphoribosyltransferase, EC 2.4.2.18
   5-Phospho-alpha-D-ribose 1-diphosphate + Anthranilate → Diphosphate + N-(5-Phospho-D-ribosyl)anthranilate  (cytosol)
   Genes: trpD

10. phenylalanine transaminase, EC 2.6.1.1, 2.6.1.5, 2.6.1.57
   2-Oxoglutarate + L-Phenylalanine ⇌ L-Glutamate + Phenylpyruvate  (cytosol)
   Genes: phhC or PA3139

11. chorismate mutase, EC 5.4.99.5
   Chorismate → Prephenate  (cytosol)
   Genes: pheA

12. prephenate dehydrogenase, EC 1.3.1.12
   NAD+ + Prephenate → NADH + 3-(4-Hydroxyphenyl)pyruvate + CO2  (cytosol)
   Genes: PA3164

13. prephenate dehydratase, EC 4.2.1.51, 4.2.1.91
   Prephenate + H+ → H2O + Phenylpyruvate + CO2  (cytosol)
   Genes: pheA

14. indole-3-glycerol-phosphate synthase, EC 4.1.1.48
   H+ + 1-(2-Carboxyphenylamino)-1-deoxy-D-ribulose 5-phosphate → CO2 + H2O + C'-(3-Indolyl)-glycerol 3-phosphate  (cytosol)
   Genes: trpC

15. tryptophan synthase (indoleglycerol phosphate), EC 4.2.1.20
   L-Serine + C'-(3-Indolyl)-glycerol 3-phosphate → H2O + L-Tryptophan + Glyceraldehyde 3-phosphate  (cytosol)
   Genes: trpA and trpB

Subsystem: Aromatic Amino Acids